One subsystem of FNEB6-bin-4 (celawson87/reverseEcology), a genome-scale metabolic model of an organism or community that the file does not name: 7 reactions and 8 genes.
The model file names no subsystems; reactions are grouped by the subsystem or pathway that their identifiers have in BiGG, VMH, KEGG or MetaCyc, so a group may be only a fragment of its pathway.

reaction | equation | compartment | EC | gene rule | PMID
maltose_glucohydrolase | H2O + Maltose -> 2 D-Glucose | cytosol | 3.2.1.20 | FNEB6-bin-4_CDS_3784 or FNEB6-bin-4_CDS_3783 | -
Maltose alpha-D-glucosylmutase | Maltose <-> TRHL | cytosol | 5.4.99.16 | FNEB6-bin-4_CDS_5209 | -
ATP alpha D glucose 1 phosphate adenylyltransferase | ATP + Glucose-1-phosphate <-> PPi + ADPglucose | cytosol | 2.7.7.27 | FNEB6-bin-4_CDS_2605 | -
cellobiose_glucohydrolase | H2O + CELB -> 2 beta-D-Glucose | cytosol | 3.2.1.21 | FNEB6-bin-4_CDS_3733 or FNEB6-bin-4_CDS_2790 | -
Trehalose-6-phosphate phosphohydrolase | H2O + Trehalose 6-phosphate -> Phosphate + TRHL | cytosol | 3.1.3.12 | FNEB6-bin-4_CDS_4808 | -
3 phospho D glyceroyl phosphate alpha D glucose 1 phosphate 6 phosphotransferase | H+ + Glucose-1-phosphate + 1,3-Bisphospho-D-glycerate <-> 3-Phosphoglycerate + alpha-D-glucose-1,6-biphosphate | cytosol | 2.7.1.106 | FNEB6-bin-4_CDS_2836 | -
cellobiose_glucohydrolase | H2O + CELB -> 2 D-Glucose | cytosol | 3.2.1.21, 3.2.1.74 | FNEB6-bin-4_CDS_2790 or FNEB6-bin-4_CDS_3733 | -

Subsystem: Starch and sucrose metabolism